SRR9275276.asm1 (Gibbons-Lab/2021_microbiome_course_data): genome-scale metabolic model of an organism or community that the file does not name
File SRR9275276.asm1.xml.gz in the GitHub repository Gibbons-Lab/2021_microbiome_course_data.
Description: This model was built with CarveMe version 1.5.1

The model has 2612 reactions, 1600 metabolites and 728 genes. Metabolites by compartment: cytosol 1036, periplasm 282, extracellular space 282.
The model file names no subsystems; reactions are grouped by the subsystem or pathway that their identifiers have in BiGG, VMH, KEGG or MetaCyc, so a group may be only a fragment of its pathway.

Subsystems (reactions, genes):
- Exchange and demand reactions: 276, 0
- Transport, Inner Membrane: 211, 69
- Transport: 156, 82
- Alternate Carbon Metabolism: 135, 118
- Cofactor and Prosthetic Group Biosynthesis: 124, 106
- Nucleotide Salvage Pathway: 120, 56
- Transport, Outer Membrane Porin: 105, 3
- Glycerophospholipid metabolism: 104, 15
- PHAs Metabolism: 94, 3
- Inorganic Ion Transport and Metabolism: 63, 53
- Transport, Outer Membrane: 51, 10
- Amino Acid Metabolism: 51, 23
- Cell Envelope Biosynthesis: 48, 35
- Nucleotide Metabolism: 47, 17
- Reactions with no subsystem: 42, 31
- Transport, extracellular: 37, 30
- Arginine and proline metabolism: 32, 18
- Fatty Acid Metabolism: 32, 11
- Murein Recycling: 30, 16
- Glycolysis / Gluconeogenesis: 29, 49
- Purine and Pyrimidine Biosynthesis: 28, 30
- Methionine Metabolism: 25, 20
- Oxidative Phosphorylation: 23, 32
- Tyrosine, Tryptophan, and Phenylalanine Metabolism: 21, 26
- Valine, leucine, and isoleucine metabolism: 20, 18
- Cofactor and Prosthetic Group Metabolism: 20, 23
- Pyrimidine metabolism: 20, 7
- Folate Metabolism: 19, 21
- Threonine and Lysine Metabolism: 18, 22
- Histidine metabolism: 18, 18
- Cysteine Metabolism: 17, 25
- Pyruvate metabolism: 17, 20
- Amino acids and related molecules: 17, 13
- Transport, solvent extrusion: 16, 6
- Butanoate metabolism: 15, 14
- Membrane Lipid Metabolism: 15, 12
- Citric Acid Cycle: 15, 15
- Nitrogen metabolism: 15, 11
- Glycine and Serine Metabolism: 15, 20
- Pentose phosphate pathway: 15, 20
- Murein Biosynthesis: 13, 6
- Purine metabolism: 12, 6
- Xenobiotic tolerance: 11, 3
- ATP-driven transport: 10, 7
- Starch and sucrose metabolism: 10, 9
- Transport of unknown mechanism: 9, 1
- Alanine and Aspartate Metabolism: 9, 12
- Fructose and mannose metabolism: 8, 8
- Lipid Metabolism: 8, 5
- Iron uptake and metabolism: 8, 4
- Polyprenyl Metabolism: 8, 4
- Valine, leucine and isoleucine degradation: 8, 7
- Glutamate metabolism: 8, 13
- Metabolite Repair: 8, 2
- Alternate Carbon, Levulinate Metabolism: 7, 2
- Carbohydrate Metabolism: 7, 4
- Methylglyoxal Metabolism: 7, 8
- Vitamins and Cofactor Biosynthesis: 7, 4
- Nucleotides: 7, 6
- Carbohydrates and related molecules: 7, 5
- Glycine, serine and threonine metabolism: 7, 8
- NAD Metabolism: 7, 4
- Fatty acid activation: 7, 6
- Central Metabolism: 6, 11
- Nucleotides and nucleic acids: 6, 3
- Transport, ABC system: 6, 6
- Secondary transporters: 6, 6
- Aromatic Compound degradation: 6, 3
- Alternate Carbon and Nitrogen source, Amines and Polyamines Metabolism: 6, 1
- Folate biosynthesis: 6, 4
- Aromatic Compounds Degradation, B Ketoadipate pathway: 5, 0
- Lysine biosynthesis: 5, 5
- Fatty Acid Degradation: 5, 7
- Propanoate metabolism: 5, 4
- Thiamine metabolism: 5, 3
- Stickland Reaction: 5, 3
- Redox Metabolism: 5, 4
- Sulfur metabolism: 5, 3
- Lysine metabolism: 5, 1
- Glyoxylate and dicarboxylate metabolism: 5, 5
- Mannan Metabolism: 5, 2
- Lipids: 4, 6
- Selenoamino acid metabolism: 4, 5
- Alginate biosynthesis: 4, 2
- Heavy Metal Tolerance: 4, 2
- Galactose metabolism: 4, 4
- Membrane bioenergetics: 4, 5
- Glyoxylate Metabolism: 4, 2
- Sterol Biosynthesis: 4, 1
- Fatty acid synthesis: 4, 6
- TCA cycle: 4, 7
- Terpenoid backbone biosynthesis: 4, 3
- Xylan Metabolism: 4, 2
- Energy Production and Conversion: 4, 3
- Anaplerotic Reactions: 4, 4
- Riboflavin metabolism: 3, 4
- Other Amino Acid Metabolism: 3, 2
- Nicotinate and nicotinamide metabolism: 3, 2
- One carbon pool by folate: 3, 4
- Pyrimidine catabolism: 3, 3
- Inositol phosphate metabolism: 3, 3
- Pantothenate and CoA biosynthesis: 2, 2
- Benzoate degradation: 2, 1
- Alternate Carbon, Ascorbate and Aldarate Metabolism: 2, 0
- aminophosphonate metabolism: 2, 2
- Phosphonate and phosphinate metabolism: 2, 2
- Coenzymes and prosthetic groups: 2, 2
- Purine metabolism (De novo): 2, 2
- Phenylalanine, tyrosine and tryptophan biosynthesis: 2, 3
- beta-Alanine metabolism: 2, 3
- Alanine, aspartate and glutamate metabolism: 2, 2
- Oxidoreduction of electron transfer metabolites: 2, 1
- Glucan Metabolism: 2, 2
- Nitrite metabolism: 2, 2
- Channel-type facilitator: 2, 4
- Respiratory chain: 2, 6
- Cell Wall/Membrane/Envelope Metabolism: 2, 2
- Biomass and maintenance functions: 2, 2
- Gluconeogenesis: 2, 0
- Vitamin B6 metabolism: 2, 1
- Inorganic polyphosphates metabolism: 2, 1
- Aminosugar metabolism: 2, 5
- Cofactor and Prosthetic Group Biosynthesis, Thiamine Metabolism: 1, 0
- Pentose and glucuronate interconversions: 1, 1
- Aminosugars metabolism: 1, 0
- Alternate Carbon, Butanediol Metabolism: 1, 1
- Vitamins & Cofactor Biosynthesis: 1, 0
- Amino acid metabolism: Cysteine and Methionine metabolism: 1, 1
- IMP Biosynthesis: 1, 2
- Glycerolipid metabolism: 1, 2
- 1 2 Propanediol Catabolism: 1, 1
- Ubiquinone Biosynthesis: 1, 1
- ARG transport: 1, 1
- Cell Envelope Biosynthesis, Cellulose Metabolism: 1, 1
- Alternate Carbon and Nitrogen source, Nucleotide Metabolism: 1, 0
- Cellulose Metabolism: 1, 1
- Other function: 1, 1
- Alternate Carbon and Nitrogen source, D Amino acids Metabolism: 1, 0
- Pyrimidine Biosynthesis: 1, 1
- Methionine Salvage: 1, 0
- Energy Metabolism: 1, 2
- Phosphate and sulfur: 1, 0
- Cholesterol metabolism: 1, 3
- Vitamin B12 and protoheme metabolism: 1, 1
- Putative Transporters: 1, 0
- Photorespiration/Glyoxylate Degredation: 1, 1
- Alternate Carbon and Nitrogen source, Dipeptide Metabolism: 1, 0
- Calvin cycle/Pentose phosphate pathway: 1, 1
- Glutathione metabolism: 1, 1
- Teichoic acid biosynthesis: 1, 1
- Sulfite metabolism: 1, 0
- Citrate cycle (TCA cycle): 1, 1
- Fatty acid elongation: 1, 5
- Laminarine Metabolism: 1, 2
- Membrane Metabolism: 1, 2
- Photosynthesis: 1, 1
- Cofactor and Prosthetic Group Biosynthesis, Terpenoid backbone biosynthesis: 1, 1
- Cofactor biosynthesis: Folate biosynthesis: 1, 1
- Other: 1, 0
- Ubiquinone and other terpenoid-quinone biosynthesis: 1, 1
- Porphyrin and chlorophyll metabolism: 1, 1
- Phenylalanine metabolism: 1, 0
- Aromatic Compounds Degradation, Phenylacetyl CoA Catabolom: 1, 0
- CoA Biosynthesis: 1, 1
- Translation: 1, 1
- Pyridoxine Metabolism: 1, 1
- Raffinose Metabolism: 1, 1
- ROS Detoxification: 1, 1
- Glycogen and sucrose metabolism: 1, 1
- FUM transport: 1, 1
- Thiamin Biosynthesis: 1, 1
- Tryptophan metabolism: 1, 2

Biomass reaction Biomass reaction: 0.000223 10-Formyltetrahydrofolate + 0.513689 L-Alanine + 0.000223 S-Adenosyl-L-methionine + 0.295792 L-Arginine + 0.241055 L-Asparagine + 0.241055 L-Aspartate + 54.1248 ATP + 0.005205 Calcium + 0.005205 Chloride + 0.000576 Coenzyme A + 0.0001 Co2+ + 0.133508 CTP + 0.000709 Copper + 0.09158 L-Cysteine + 0.026166 DATP + 0.027017 DCTP + 0.027017 DGTP + 0.026166 DTTP + 0.000223 Flavin adenine dinucleotide oxidized + 0.006715 Fe2+ + 0.007808 Iron (Fe3+) + 0.26316 L-Glutamine + 0.26316 L-Glutamate + 0.612638 Glycine + 0.215096 GTP + 48.6015 H2O + 0.094738 L-Histidine + 0.290529 L-Isoleucine + 0.195193 Potassium + 0.450531 L-Leucine + 0.343161 L-Lysine + 0.153686 L-Methionine + 0.008675 Magnesium + 0.000223 5,10-Methylenetetrahydrofolate + 0.000691 Manganese + 0.0001 Menaquinol 8 + 0.001831 Nicotinamide adenine dinucleotide + 0.000447 Nicotinamide adenine dinucleotide phosphate + 0.185265 L-Phenylalanine + 0.221055 L-Proline + 0.000223 Pyridoxal 5'-phosphate + 0.000223 Riboflavin C17H20N4O6 + 0.215792 L-Serine + 0.004338 Sulfate + 0.000223 5,6,7,8-Tetrahydrofolate + 0.000223 Thiamine diphosphate + 0.253687 L-Threonine + 0.056843 L-Tryptophan + 0.137896 L-Tyrosine + 0.1 Undecaprenyl-diphospho-N-acetylmuramoyl-(N-acetylglucosamine)-L-ala-D-glu-meso-2,6-diaminopimeloyl-D-ala-D-ala + 0.144104 UTP + 0.423162 L-Valine + 0.000341 Zinc => 53.95 ADP + 53.95 H+ + 53.9457 Phosphate + 0.773903 Diphosphate